One subsystem of MegaModel for ASV00196;seqs=148906;samples=129 from 1 members (ModelSEED/MicrobiomeNotebooks), a genome-scale metabolic model of Holdemanella biformis DSM 3989: 104 reactions and 9 genes.
The model file names no subsystems; reactions are grouped by the subsystem or pathway that their identifiers have in BiGG, VMH, KEGG or MetaCyc, so a group may be only a fragment of its pathway.

1. myristoyl-cardiolipin synthase, EC 2.7.8.-
   2 Phosphatidylglycerol (ditetradecanoyl, n-C14:0) <-> cardiolipin (tetratetradecanoyl, n-C14:0) + Glycerol  (cytosol)
   Genes: 518637.5.peg.171 or 518637.5.peg.978

2. palmitoyl-cardiolipin synthase, EC 2.7.8.-
   2 Phosphatidylglycerol (dihexadecanoyl, n-C16:0) <-> cardiolipin (tetrahexadecanoyl, n-C16:0) + Glycerol  (cytosol)
   Genes: 518637.5.peg.171 or 518637.5.peg.978

3. stearoyl-cardiolipin synthase, EC 2.7.8.-
   2 Phosphatidylglycerol (dioctadecanoyl, n-C18:0) <-> cardiolipin (tetraoctadecanoyl, n-C18:0) + Glycerol  (cytosol)
   Genes: 518637.5.peg.171 or 518637.5.peg.978

4. anteisopentadecanoyl-cardiolipin synthase, EC 2.7.8.-
   2 Phosphatidylglycerol (12-methyl-tetradecanoyl, anteiso-C15) <-> cardiolipin (12-methyl-tetradecanoyl, anteiso-C15) + Glycerol  (cytosol)
   Genes: 518637.5.peg.171 or 518637.5.peg.978

5. anteisoheptadecanoyl-cardiolipin synthase, EC 2.7.8.-
   2 Phosphatidylglycerol (14-methyl-hexadecanoyl, anteiso-C17) <-> cardiolipin (14-methyl-hexadecanoyl, anteiso-C17) + Glycerol  (cytosol)
   Genes: 518637.5.peg.171 or 518637.5.peg.978

6. isotetradecanoyl-cardiolipin synthase, EC 2.7.8.-
   2 Phosphatidylglycerol (12-methyltridecanoyl, iso-C14) <-> cardiolipin (12-methyl-tridecanoyl, iso-C14) + Glycerol  (cytosol)
   Genes: 518637.5.peg.171 or 518637.5.peg.978

7. isopentadecanoyl-cardiolipin synthase, EC 2.7.8.-
   2 Phosphatidylglycerol (13-methyltetradecanoyl, iso-C15) <-> cardiolipin (13-methyl-tetradecanoyl, iso-C15) + Glycerol  (cytosol)
   Genes: 518637.5.peg.171 or 518637.5.peg.978

8. isohexadecanoyl-cardiolipin synthase, EC 2.7.8.-
   2 Phosphatidylglycerol (14-methylpentadecanoyl, iso-C16) <-> cardiolipin (14-methyl-pentadecanoyl, iso-C16) + Glycerol  (cytosol)
   Genes: 518637.5.peg.171 or 518637.5.peg.978

9. isoheptadecanoyl-cardiolipin synthase, EC 2.7.8.-
   2 Phosphatidylglycerol (15-methyl-hexadecanoyl, iso-C17) <-> cardiolipin (15-methyl-hexadecanoyl, iso-C17) + Glycerol  (cytosol)
   Genes: 518637.5.peg.171 or 518637.5.peg.978

10. diacylglycerol kinase (n-C12:0), EC 2.7.1.107
   1,2-Diacyl-sn-glycerol (didodecanoyl, n-C12:0) + ATP -> 1,2-didodecanoyl-sn-glycerol 3-phosphate + ADP + H+  (cytosol)
   Genes: 518637.5.peg.1189

11. CDP-diacylglycerol synthetase (n-C12:0), EC 2.7.7.41
   CTP + H+ + 1,2-didodecanoyl-sn-glycerol 3-phosphate -> CDP-1,2-didodecanoylglycerol + Diphosphate  (cytosol)
   Genes: 518637.5.peg.1929

12. Phosphatidylglycerol synthase (n-C12:0), EC 2.7.8.5
   CDP-1,2-didodecanoylglycerol + Glycerol 3-phosphate -> Phosphatidylglycerophosphate (didodecanoyl, n-C12:0) + CMP + H+  (cytosol)
   Genes: 518637.5.peg.922

13. diacylglycerol kinase (n-C14:0), EC 2.7.1.107
   1,2-Diacyl-sn-glycerol (ditetradecanoyl, n-C14:0) + ATP -> 1,2-ditetradecanoyl-sn-glycerol 3-phosphate + ADP + H+  (cytosol)
   Genes: 518637.5.peg.1189

14. CDP-diacylglycerol synthetase (n-C14:0), EC 2.7.7.41
   CTP + H+ + 1,2-ditetradecanoyl-sn-glycerol 3-phosphate -> CDP-1,2-ditetradecanoylglycerol + Diphosphate  (cytosol)
   Genes: 518637.5.peg.1929

15. Phosphatidylglycerol synthase (n-C14:0), EC 2.7.8.5
   CDP-1,2-ditetradecanoylglycerol + Glycerol 3-phosphate -> Phosphatidylglycerophosphate (ditetradecanoyl, n-C14:0) + CMP + H+  (cytosol)
   Genes: 518637.5.peg.922

16. diacylglycerol kinase (n-C14:1), EC 2.7.1.107
   1,2-Diacyl-sn-glycerol (ditetradec-7-enoyl, n-C14:1) + ATP -> 1,2-ditetradec-7-enoyl-sn-glycerol 3-phosphate + ADP + H+  (cytosol)
   Genes: 518637.5.peg.1189

17. CDP-diacylglycerol synthetase (n-C14:1), EC 2.7.7.41
   CTP + H+ + 1,2-ditetradec-7-enoyl-sn-glycerol 3-phosphate -> CDP-1,2-ditetradec-7-enoylglycerol + Diphosphate  (cytosol)
   Genes: 518637.5.peg.1929

18. Phosphatidylglycerol synthase (n-C14:1), EC 2.7.8.5
   CDP-1,2-ditetradec-7-enoylglycerol + Glycerol 3-phosphate -> Phosphatidylglycerophosphate (ditetradec-7-enoyl, n-C14:1) + CMP + H+  (cytosol)
   Genes: 518637.5.peg.922

19. diacylglycerol kinase (n-C16:0), EC 2.7.1.107
   1,2-Diacyl-sn-glycerol (dihexadecanoyl, n-C16:0) + ATP -> 1,2-dihexadecanoyl-sn-glycerol 3-phosphate + ADP + H+  (cytosol)
   Genes: 518637.5.peg.1189

20. CDP-diacylglycerol synthetase (n-C16:0), EC 2.7.7.41
   CTP + H+ + 1,2-dihexadecanoyl-sn-glycerol 3-phosphate -> CDP-1,2-dihexadecanoylglycerol + Diphosphate  (cytosol)
   Genes: 518637.5.peg.1929

21. Phosphatidylglycerol synthase (n-C16:0), EC 2.7.8.5
   CDP-1,2-dihexadecanoylglycerol + Glycerol 3-phosphate -> Phosphatidylglycerophosphate (dihexadecanoyl, n-C16:0) + CMP + H+  (cytosol)
   Genes: 518637.5.peg.922

22. diacylglycerol kinase (n-C16:1), EC 2.7.1.107
   1,2-Diacyl-sn-glycerol (dihexadec-9-enoyl, n-C16:1) + ATP -> 1,2-dihexadec-9-enoyl-sn-glycerol 3-phosphate + ADP + H+  (cytosol)
   Genes: 518637.5.peg.1189

23. CDP-diacylglycerol synthetase (n-C16:1), EC 2.7.7.41
   CTP + H+ + 1,2-dihexadec-9-enoyl-sn-glycerol 3-phosphate -> CDP-1,2-dihexadec-9-enoylglycerol + Diphosphate  (cytosol)
   Genes: 518637.5.peg.1929

24. Phosphatidylglycerol synthase (n-C16:1), EC 2.7.8.5
   CDP-1,2-dihexadec-9-enoylglycerol + Glycerol 3-phosphate -> Phosphatidylglycerophosphate (dihexadec-9-enoyl, n-C16:1) + CMP + H+  (cytosol)
   Genes: 518637.5.peg.922

25. diacylglycerol kinase (n-C18:0), EC 2.7.1.107
   1,2-Diacyl-sn-glycerol (dioctadecanoyl, n-C18:0) + ATP -> 1,2-dioctadecanoyl-sn-glycerol 3-phosphate + ADP + H+  (cytosol)
   Genes: 518637.5.peg.1189

26. CDP-diacylglycerol synthetase (n-C18:0), EC 2.7.7.41
   CTP + H+ + 1,2-dioctadecanoyl-sn-glycerol 3-phosphate -> CDP-1,2-dioctadecanoylglycerol + Diphosphate  (cytosol)
   Genes: 518637.5.peg.1929

27. Phosphatidylglycerol synthase (n-C18:0), EC 2.7.8.5
   CDP-1,2-dioctadecanoylglycerol + Glycerol 3-phosphate -> Phosphatidylglycerophosphate (dioctadecanoyl, n-C18:0) + CMP + H+  (cytosol)
   Genes: 518637.5.peg.922

28. diacylglycerol kinase (n-C18:1), EC 2.7.1.107
   1,2-Diacyl-sn-glycerol (dioctadec-11-enoyl, n-C18:1) + ATP -> 1,2-dioctadec-11-enoyl-sn-glycerol 3-phosphate + ADP + H+  (cytosol)
   Genes: 518637.5.peg.1189

29. CDP-diacylglycerol synthetase (n-C18:1), EC 2.7.7.41
   CTP + H+ + 1,2-dioctadec-11-enoyl-sn-glycerol 3-phosphate -> CDP-1,2-dioctadec-11-enoylglycerol + Diphosphate  (cytosol)
   Genes: 518637.5.peg.1929

30. Phosphatidylglycerol synthase (n-C18:1), EC 2.7.8.5
   CDP-1,2-dioctadec-11-enoylglycerol + Glycerol 3-phosphate -> Phosphatidylglycerophosphate (dioctadec-11-enoyl, n-C18:1) + CMP + H+  (cytosol)
   Genes: 518637.5.peg.922

31. anteisoheptadecanoyl-Diacylglycerol kinase, EC 2.7.1.107
   1,2-Dianteisoheptadecanoyl-sn-glycerol + ATP -> ADP + H+ + 1,2-dianteisoheptadecanoyl-sn-glycerol 3-phosphate (14-methyl-hexadecanoyl, anteiso-C17)  (cytosol)
   Genes: 518637.5.peg.1189

32. anteisoheptadecanoyl-phosphatidate cytidylyltransferase, EC 2.7.7.41
   1,2-dianteisoheptadecanoyl-sn-glycerol 3-phosphate (14-methyl-hexadecanoyl, anteiso-C17) + CTP + H+ -> CDP-1,2-dianteisoheptadecanoylglycerol (14-methyl-hexadecanoyl, anteiso-C17) + Diphosphate  (cytosol)
   Genes: 518637.5.peg.1929

33. anteisoheptadecanoyl-CDPdiacylglycerolsn-glycerol-3-phosphate 3-phosphatidyltransferase, EC 2.7.8.5
   CDP-1,2-dianteisoheptadecanoylglycerol (14-methyl-hexadecanoyl, anteiso-C17) + Glycerol 3-phosphate -> Phosphatidylglycerophosphate (14-methyl-hexadecanoyl, anteiso-C17) + CMP + H+  (cytosol)
   Genes: 518637.5.peg.922

34. anteisopentadecanoyl-Diacylglycerol kinase, EC 2.7.1.107
   1,2-Dianteisopentadecanoyl-sn-glycerol + ATP -> ADP + H+ + 1,2-dianteisopentadecanoyl-sn-glycerol 3-phosphate (12-methyl-tetradecanoyl, anteiso-C15)  (cytosol)
   Genes: 518637.5.peg.1189

35. anteisopentadecanoyl-phosphatidate cytidylyltransferase, EC 2.7.7.41
   1,2-dianteisopentadecanoyl-sn-glycerol 3-phosphate (12-methyl-tetradecanoyl, anteiso-C15) + CTP + H+ -> CDP-1,2-dianteisopentadecanoylglycerol (12-methyl-tetradecanoyl, anteiso-C15) + Diphosphate  (cytosol)
   Genes: 518637.5.peg.1929

36. anteisopentadecanoyl-CDPdiacylglycerolsn-glycerol-3-phosphate 3-phosphatidyltransferase, EC 2.7.8.5
   CDP-1,2-dianteisopentadecanoylglycerol (12-methyl-tetradecanoyl, anteiso-C15) + Glycerol 3-phosphate -> Phosphatidylglycerophosphate (12-methyl-tetradecanoyl, anteiso-C15) + CMP + H+  (cytosol)
   Genes: 518637.5.peg.922

37. isoheptadecanoyl-Diacylglycerol kinase, EC 2.7.1.107
   1,2-Diisoheptadecanoyl-sn-glycerol + ATP -> ADP + H+ + 1,2-diisoheptadecanoyl-sn-glycerol 3-phosphate (15-methyl-hexadecanoyl, iso-C17)  (cytosol)
   Genes: 518637.5.peg.1189

38. isoheptadecanoyl-phosphatidate cytidylyltransferase, EC 2.7.7.41
   1,2-diisoheptadecanoyl-sn-glycerol 3-phosphate (15-methyl-hexadecanoyl, iso-C17) + CTP + H+ -> CDP-1,2-diisoheptadecanoylglycerol (15-methyl-hexadecanoyl, iso-C17) + Diphosphate  (cytosol)
   Genes: 518637.5.peg.1929

39. isoheptadecanoyl-CDPdiacylglycerolsn-glycerol-3-phosphate 3-phosphatidyltransferase, EC 2.7.8.5
   CDP-1,2-diisoheptadecanoylglycerol (15-methyl-hexadecanoyl, iso-C17) + Glycerol 3-phosphate -> Phosphatidylglycerophosphate (15-methyl-hexadecanoyl, iso-C17) + CMP + H+  (cytosol)
   Genes: 518637.5.peg.922

40. isohexadecanoyl-Diacylglycerol kinase, EC 2.7.1.107
   1,2-Diisohexadecanoyl-sn-glycerol + ATP -> ADP + H+ + 1,2-diisohexadecanoyl-sn-glycerol 3-phosphate (14-methyl-pentadecanoyl, iso-C16)  (cytosol)
   Genes: 518637.5.peg.1189

41. isohexadecanoyl-phosphatidate cytidylyltransferase, EC 2.7.7.41
   1,2-diisohexadecanoyl-sn-glycerol 3-phosphate (14-methyl-pentadecanoyl, iso-C16) + CTP + H+ -> CDP-1,2-diisohexadecanoylglycerol (14-methyl-pentadecanoyl, iso-C16) + Diphosphate  (cytosol)
   Genes: 518637.5.peg.1929

42. isohexadecanoyl-CDPdiacylglycerolsn-glycerol-3-phosphate 3-phosphatidyltransferase, EC 2.7.8.5
   CDP-1,2-diisohexadecanoylglycerol (14-methyl-pentadecanoyl, iso-C16) + Glycerol 3-phosphate -> Phosphatidylglycerophosphate (14-methylpentadecanoyl, iso-C16) + CMP + H+  (cytosol)
   Genes: 518637.5.peg.922

43. isopentadecanoyl-Diacylglycerol kinase, EC 2.7.1.107
   1,2-Diisopentadecanoyl-sn-glycerol + ATP -> ADP + H+ + 1,2-diisopentadecanoyl-sn-glycerol 3-phosphate (13-methyl-tetradecanoyl, iso-C15)  (cytosol)
   Genes: 518637.5.peg.1189

44. isopentadecanoyl-phosphatidate cytidylyltransferase, EC 2.7.7.41
   1,2-diisopentadecanoyl-sn-glycerol 3-phosphate (13-methyl-tetradecanoyl, iso-C15) + CTP + H+ -> CDP-1,2-diisopentadecanoylglycerol (13-methyl-tetradecanoyl, iso-C15) + Diphosphate  (cytosol)
   Genes: 518637.5.peg.1929

45. isopentadecanoyl-CDPdiacylglycerolsn-glycerol-3-phosphate 3-phosphatidyltransferase, EC 2.7.8.5
   CDP-1,2-diisopentadecanoylglycerol (13-methyl-tetradecanoyl, iso-C15) + Glycerol 3-phosphate -> Phosphatidylglycerophosphate (13-methyltetradecanoyl, iso-C15) + CMP + H+  (cytosol)
   Genes: 518637.5.peg.922

46. isotetradecanoyl-Diacylglycerol kinase, EC 2.7.1.107
   1,2-Diisotetradecanoyl-sn-glycerol + ATP -> ADP + H+ + 1,2-diisotetradecanoyl-sn-glycerol 3-phosphate (12-methyl-tridecanoyl, iso-C14)  (cytosol)
   Genes: 518637.5.peg.1189

47. isotetradecanoyl-phosphatidate cytidylyltransferase, EC 2.7.7.41
   1,2-diisotetradecanoyl-sn-glycerol 3-phosphate (12-methyl-tridecanoyl, iso-C14) + CTP + H+ -> CDP-1,2-diisotetradecanoylglycerol (12-methyl-tridecanoyl, iso-C14) + Diphosphate  (cytosol)
   Genes: 518637.5.peg.1929

48. isotetradecanoyl-CDPdiacylglycerolsn-glycerol-3-phosphate 3-phosphatidyltransferase, EC 2.7.8.5
   CDP-1,2-diisotetradecanoylglycerol (12-methyl-tridecanoyl, iso-C14) + Glycerol 3-phosphate -> Phosphatidylglycerophosphate (12-methyltridecanoyl, iso-C14) + CMP + H+  (cytosol)
   Genes: 518637.5.peg.922

49. Lysophospholipase L1 (2-acylglycerophosphoethanolamine, n-C12:0), EC 3.1.1.5
   1-Acyl-sn-glycero-3-phosphoethanolamine (n-C12:0) + H2O -> sn-Glycero-3-phosphoethanolamine + laurate + H+  (cytosol)
   Genes: 518637.5.peg.1608 or 518637.5.peg.733

50. Lysophospholipase L1 (2-acylglycerophosphoethanolamine, n-C14:0), EC 3.1.1.5
   1-Acyl-sn-glycero-3-phosphoethanolamine (n-C14:0) + H2O -> sn-Glycero-3-phosphoethanolamine + H+ + tetradecanoate (n-C14:0)  (cytosol)
   Genes: 518637.5.peg.1608 or 518637.5.peg.733

51. Lysophospholipase L1 (2-acylglycerophosphoethanolamine, n-C14:1), EC 3.1.1.5
   1-Acyl-sn-glycero-3-phosphoethanolamine (n-C14:1) + H2O -> sn-Glycero-3-phosphoethanolamine + H+ + tetradecenoate (n-C14:1)  (cytosol)
   Genes: 518637.5.peg.1608 or 518637.5.peg.733

52. Lysophospholipase L1 (2-acylglycerophosphoethanolamine, n-C16:0), EC 3.1.1.5
   1-Acyl-sn-glycero-3-phosphoethanolamine (n-C16:0) + H2O -> sn-Glycero-3-phosphoethanolamine + H+ + Hexadecanoate (n-C16:0)  (cytosol)
   Genes: 518637.5.peg.1608 or 518637.5.peg.733

53. Lysophospholipase L1 (2-acylglycerophosphoethanolamine, n-C16:1), EC 3.1.1.5
   1-Acyl-sn-glycero-3-phosphoethanolamine (n-C16:1) + H2O -> sn-Glycero-3-phosphoethanolamine + H+ + Hexadecenoate (n-C16:1)  (cytosol)
   Genes: 518637.5.peg.1608 or 518637.5.peg.733

54. Lysophospholipase L1 (2-acylglycerophosphoethanolamine, n-C18:0), EC 3.1.1.5
   1-Acyl-sn-glycero-3-phosphoethanolamine (n-C18:0) + H2O -> sn-Glycero-3-phosphoethanolamine + H+ + octadecanoate (n-C18:0)  (cytosol)
   Genes: 518637.5.peg.1608 or 518637.5.peg.733

55. Lysophospholipase L1 (2-acylglycerophosphoethanolamine, n-C18:1), EC 3.1.1.5
   1-Acyl-sn-glycero-3-phosphoethanolamine (n-C18:1) + H2O -> sn-Glycero-3-phosphoethanolamine + H+ + octadecenoate (n-C18:1)  (cytosol)
   Genes: 518637.5.peg.1608 or 518637.5.peg.733

56. Lysophospholipase L1 (2-acylglycerophosphoglycerol, n-C12:0), EC 3.1.1.5
   1-Acyl-sn-glycero-3-phosphoglycerol (n-C12:0) + H2O -> Glycerophosphoglycerol + laurate + H+  (cytosol)
   Genes: 518637.5.peg.1608 or 518637.5.peg.733

57. Lysophospholipase L1 (2-acylglycerophosphoglycerol, n-C14:0), EC 3.1.1.5
   1-Acyl-sn-glycero-3-phosphoglycerol (n-C14:0) + H2O -> Glycerophosphoglycerol + H+ + tetradecanoate (n-C14:0)  (cytosol)
   Genes: 518637.5.peg.1608 or 518637.5.peg.733

58. Lysophospholipase L1 (2-acylglycerophosphoglycerol, n-C14:1), EC 3.1.1.5
   1-Acyl-sn-glycero-3-phosphoglycerol (n-C14:1) + H2O -> Glycerophosphoglycerol + H+ + tetradecenoate (n-C14:1)  (cytosol)
   Genes: 518637.5.peg.1608 or 518637.5.peg.733

59. Lysophospholipase L1 (2-acylglycerophosphoglycerol, n-C16:0), EC 3.1.1.5
   1-Acyl-sn-glycero-3-phosphoglycerol (n-C16:0) + H2O -> Glycerophosphoglycerol + H+ + Hexadecanoate (n-C16:0)  (cytosol)
   Genes: 518637.5.peg.1608 or 518637.5.peg.733

60. Lysophospholipase L1 (2-acylglycerophosphoglycerol, n-C16:1), EC 3.1.1.5
   1-Acyl-sn-glycero-3-phosphoglycerol (n-C16:1) + H2O -> Glycerophosphoglycerol + H+ + Hexadecenoate (n-C16:1)  (cytosol)
   Genes: 518637.5.peg.1608 or 518637.5.peg.733

61. Lysophospholipase L1 (2-acylglycerophosphoglycerol, n-C18:0), EC 3.1.1.5
   1-Acyl-sn-glycero-3-phosphoglycerol (n-C18:0) + H2O -> Glycerophosphoglycerol + H+ + octadecanoate (n-C18:0)  (cytosol)
   Genes: 518637.5.peg.1608 or 518637.5.peg.733

62. Lysophospholipase L1 (2-acylglycerophosphoglycerol, n-C18:1), EC 3.1.1.5
   1-Acyl-sn-glycero-3-phosphoglycerol (n-C18:1) + H2O -> Glycerophosphoglycerol + H+ + octadecenoate (n-C18:1)  (cytosol)
   Genes: 518637.5.peg.1608 or 518637.5.peg.733

63. Lysophospholipase L2 (2-acylglycerophosphotidate, n-C12:0), EC 3.1.1.5
   2-dodecanoyl-sn-glycerol 3-phosphate + H2O -> laurate + Glycerol 3-phosphate + 2 H+  (cytosol)
   Genes: 518637.5.peg.1608 or 518637.5.peg.733

64. glycerol-3-phosphate acyltransferase (C12:0), EC 2.3.1.15
   Dodecanoyl-ACP (n-C12:0ACP) + Glycerol 3-phosphate -> 1-acyl-sn-glycerol 3-phosphate(2-) + acyl carrier protein  (cytosol)
   Genes: 518637.5.peg.704

65. Lysophospholipase L1 (2-acylglycerophosphotidate, n-C12:0), EC 3.1.1.5
   1-acyl-sn-glycerol 3-phosphate(2-) + H2O -> laurate + Glycerol 3-phosphate + H+  (cytosol)
   Genes: 518637.5.peg.1608 or 518637.5.peg.733

66. glycerol-3-phosphate acyltransferase (C14:0), EC 2.3.1.15
   Myristoyl-ACP (n-C14:0ACP) + Glycerol 3-phosphate -> 1-tetradecanoyl-sn-glycerol 3-phosphate + acyl carrier protein  (cytosol)
   Genes: 518637.5.peg.704

67. Lysophospholipase L1 (2-acylglycerophosphotidate, n-C14:0), EC 3.1.1.5
   1-tetradecanoyl-sn-glycerol 3-phosphate + H2O -> Glycerol 3-phosphate + H+ + tetradecanoate (n-C14:0)  (cytosol)
   Genes: 518637.5.peg.1608 or 518637.5.peg.733

68. glycerol-3-phosphate acyltransferase (C14:1), EC 2.3.1.15
   cis-tetradec-7-enoyl-[acyl-carrier protein] (n-C14:1) + Glycerol 3-phosphate -> 1-tetradec-7-enoyl-sn-glycerol 3-phosphate + acyl carrier protein  (cytosol)
   Genes: 518637.5.peg.704

69. Lysophospholipase L1 (2-acylglycerophosphotidate, n-C14:1), EC 3.1.1.5
   1-tetradec-7-enoyl-sn-glycerol 3-phosphate + H2O -> tetradecenoate (n-C14:1) + Glycerol 3-phosphate + H+  (cytosol)
   Genes: 518637.5.peg.1608 or 518637.5.peg.733

70. glycerol-3-phosphate acyltransferase (C16:0), EC 2.3.1.15
   Palmitoyl-ACP (n-C16:0ACP) + Glycerol 3-phosphate -> 1-hexadecanoyl-sn-glycerol 3-phosphate + acyl carrier protein  (cytosol)
   Genes: 518637.5.peg.704

71. Lysophospholipase L1 (2-acylglycerophosphotidate, n-C16:0), EC 3.1.1.5
   1-hexadecanoyl-sn-glycerol 3-phosphate + H2O -> Glycerol 3-phosphate + H+ + Hexadecanoate (n-C16:0)  (cytosol)
   Genes: 518637.5.peg.1608 or 518637.5.peg.733

72. glycerol-3-phosphate acyltransferase (C16:1), EC 2.3.1.15
   cis-hexadec-9-enoyl-[acyl-carrier protein] (n-C16:1) + Glycerol 3-phosphate -> 1-hexadec-9-enoyl-sn-glycerol 3-phosphate + acyl carrier protein  (cytosol)
   Genes: 518637.5.peg.704

73. Lysophospholipase L1 (2-acylglycerophosphotidate, n-C16:1), EC 3.1.1.5
   1-hexadec-9-enoyl-sn-glycerol 3-phosphate + H2O -> Glycerol 3-phosphate + H+ + Hexadecenoate (n-C16:1)  (cytosol)
   Genes: 518637.5.peg.1608 or 518637.5.peg.733

74. glycerol-3-phosphate acyltransferase (C18:0), EC 2.3.1.15
   Octadecanoyl-ACP (n-C18:0ACP) + Glycerol 3-phosphate -> 1-octadecanoyl-sn-glycerol 3-phosphate + acyl carrier protein  (cytosol)
   Genes: 518637.5.peg.704

75. Lysophospholipase L1 (2-acylglycerophosphotidate, n-C18:0), EC 3.1.1.5
   1-octadecanoyl-sn-glycerol 3-phosphate + H2O -> Glycerol 3-phosphate + H+ + octadecanoate (n-C18:0)  (cytosol)
   Genes: 518637.5.peg.1608 or 518637.5.peg.733

76. glycerol-3-phosphate acyltransferase (C18:1), EC 2.3.1.15
   cis-octadec-11-enoyl-[acyl-carrier protein] (n-C18:1) + Glycerol 3-phosphate -> 1-octadec-11-enoyl-sn-glycerol 3-phosphate + acyl carrier protein  (cytosol)
   Genes: 518637.5.peg.704

77. Lysophospholipase L1 (2-acylglycerophosphotidate, n-C18:1), EC 3.1.1.5
   1-octadec-11-enoyl-sn-glycerol 3-phosphate + H2O -> Glycerol 3-phosphate + H+ + octadecenoate (n-C18:1)  (cytosol)
   Genes: 518637.5.peg.1608 or 518637.5.peg.733

78. anteisopentadecanoyl-glycerol-3-phosphate O-acyltransferase, EC 2.3.1.15
   fa4coa,Anteiso-C15:0 CoA Anteisopentadecanoyl-CoA + Glycerol 3-phosphate + H+ -> 1-anteisopentadecanoyl-sn-glycerol 3-phosphate (12-methyl-tetradecanoyl, anteiso-C15) + CoA  (cytosol)
   Genes: 518637.5.peg.704

79. anteisoheptadecanoyl-glycerol-3-phosphate O-acyltransferase, EC 2.3.1.15
   fa12coa,Anteiso-C17:0 CoA Anteisoheptadecanoyl-CoA + Glycerol 3-phosphate -> 1-anteisoheptadecanoyl-sn-glycerol 3-phosphate (14-methyl-hexadecanoyl, anteiso-C17) + CoA  (cytosol)
   Genes: 518637.5.peg.704

80. isotetradecanoyl-glycerol-3-phosphate O-acyltransferase, EC 2.3.1.15
   Glycerol 3-phosphate + H+ + fa1coa,Iso-C14:0 CoA Isotetradecanoyl-CoA -> 1-isotetradecanoyl-sn-glycerol 3-phosphate (12-methyl-tridecanoyl, iso-C14) + CoA  (cytosol)
   Genes: 518637.5.peg.704

81. isopentadecanoyl-glycerol-3-phosphate O-acyltransferase, EC 2.3.1.15
   Glycerol 3-phosphate + H+ + fa3coa,Iso-C15:0 CoA Isopentadecanoyl-CoA -> 1-isopentadecanoyl-sn-glycerol 3-phosphate (13-methyl-tetradecanoyl, iso-C15) + CoA  (cytosol)
   Genes: 518637.5.peg.704

82. isohexadecanoyl-glycerol-3-phosphate O-acyltransferase, EC 2.3.1.15
   Glycerol 3-phosphate + H+ + fa6coa,Iso-C16:0 CoA Isohexadecanoyl-CoA -> 1-isohexadecanoyl-sn-glycerol 3-phosphate (14-methyl-pentadecanoyl, iso-C16) + CoA  (cytosol)
   Genes: 518637.5.peg.704

83. isoheptadecanoyl-glycerol-3-phosphate O-acyltransferase, EC 2.3.1.15
   Glycerol 3-phosphate + fa11coa, Iso-C17:0 CoA Isoheptadecanoyl-CoA -> 1-isoheptadecanoyl-sn-glycerol 3-phosphate (15-methyl-hexadecanoyl, iso-C17) + CoA  (cytosol)
   Genes: 518637.5.peg.704

84. Glycerol-3-Phosphate Dehydrogenase (NAD), EC 1.1.1.94
   Glycerol 3-phosphate + NAD+ <-> Dihydroxyacetone phosphate + H+ + NADH  (cytosol)
   Genes: 518637.5.peg.1001

85. Lysophospholipase L2 (2-acylglycerophosphotidate, n-C14:0), EC 3.1.1.5
   2-tetradecanoyl-sn-glycerol 3-phosphate + H2O -> Glycerol 3-phosphate + 2 H+ + tetradecanoate (n-C14:0)  (cytosol)
   Genes: 518637.5.peg.1608 or 518637.5.peg.733

86. Lysophospholipase L2 (2-acylglycerophosphotidate, n-C14:1), EC 3.1.1.5
   2-tetradec-7-enoyl-sn-glycerol 3-phosphate + H2O -> Glycerol 3-phosphate + 2 H+ + tetradecenoate (n-C14:1)  (cytosol)
   Genes: 518637.5.peg.1608 or 518637.5.peg.733

87. Lysophospholipase L2 (2-acylglycerophosphotidate, n-C16:0), EC 3.1.1.5
   2-hexadecanoyl-sn-glycerol 3-phosphate + H2O -> Glycerol 3-phosphate + 2 H+ + Hexadecanoate (n-C16:0)  (cytosol)
   Genes: 518637.5.peg.1608 or 518637.5.peg.733

88. Lysophospholipase L2 (2-acylglycerophosphotidate, n-C16:1), EC 3.1.1.5
   2-hexadec-9-enoyl-sn-glycerol 3-phosphate + H2O -> Glycerol 3-phosphate + 2 H+ + Hexadecenoate (n-C16:1)  (cytosol)
   Genes: 518637.5.peg.1608 or 518637.5.peg.733

89. Lysophospholipase L2 (2-acylglycerophosphotidate, n-C18:0), EC 3.1.1.5
   2-octadecanoyl-sn-glycerol 3-phosphate + H2O -> Glycerol 3-phosphate + 2 H+ + octadecanoate (n-C18:0)  (cytosol)
   Genes: 518637.5.peg.1608 or 518637.5.peg.733

90. Lysophospholipase L2 (2-acylglycerophosphotidate, n-C18:1), EC 3.1.1.5
   2-octadec-11-enoyl-sn-glycerol 3-phosphate + H2O -> Glycerol 3-phosphate + 2 H+ + octadecenoate (n-C18:1)  (cytosol)
   Genes: 518637.5.peg.1608 or 518637.5.peg.733

91. Lysophospholipase L2 (2-acylglycerophosphoethanolamine, n-C12:0), EC 3.1.1.5
   2-Acyl-sn-glycero-3-phosphoethanolamine (n-C12:0) + H2O -> laurate + sn-Glycero-3-phosphoethanolamine + H+  (cytosol)
   Genes: 518637.5.peg.1608 or 518637.5.peg.733

92. Lysophospholipase L2 (2-acylglycerophosphoethanolamine, n-C14:0), EC 3.1.1.5
   2-Acyl-sn-glycero-3-phosphoethanolamine (n-C14:0) + H2O -> sn-Glycero-3-phosphoethanolamine + H+ + tetradecanoate (n-C14:0)  (cytosol)
   Genes: 518637.5.peg.1608 or 518637.5.peg.733

93. Lysophospholipase L2 (2-acylglycerophosphoethanolamine, n-C14:1), EC 3.1.1.5
   2-Acyl-sn-glycero-3-phosphoethanolamine (n-C14:1) + H2O -> sn-Glycero-3-phosphoethanolamine + H+ + tetradecenoate (n-C14:1)  (cytosol)
   Genes: 518637.5.peg.1608 or 518637.5.peg.733

94. Lysophospholipase L2 (2-acylglycerophosphoethanolamine, n-C16:0), EC 3.1.1.5
   2-Acyl-sn-glycero-3-phosphoethanolamine (n-C16:0) + H2O -> sn-Glycero-3-phosphoethanolamine + H+ + Hexadecanoate (n-C16:0)  (cytosol)
   Genes: 518637.5.peg.1608 or 518637.5.peg.733

95. Lysophospholipase L2 (2-acylglycerophosphoethanolamine, n-C16:1), EC 3.1.1.5
   2-Acyl-sn-glycero-3-phosphoethanolamine (n-C16:1) + H2O -> sn-Glycero-3-phosphoethanolamine + H+ + Hexadecenoate (n-C16:1)  (cytosol)
   Genes: 518637.5.peg.1608 or 518637.5.peg.733

96. Lysophospholipase L2 (2-acylglycerophosphoethanolamine, n-C18:0), EC 3.1.1.5
   2-Acyl-sn-glycero-3-phosphoethanolamine (n-C18:0) + H2O -> sn-Glycero-3-phosphoethanolamine + H+ + octadecanoate (n-C18:0)  (cytosol)
   Genes: 518637.5.peg.1608 or 518637.5.peg.733

97. Lysophospholipase L2 (2-acylglycerophosphoethanolamine, n-C18:1), EC 3.1.1.5
   2-Acyl-sn-glycero-3-phosphoethanolamine (n-C18:1) + H2O -> sn-Glycero-3-phosphoethanolamine + H+ + octadecenoate (n-C18:1)  (cytosol)
   Genes: 518637.5.peg.1608 or 518637.5.peg.733

98. Lysophospholipase L2 (2-acylglycerophosphoglycerol, n-C12:0), EC 3.1.1.5
   2-Acyl-sn-glycero-3-phosphoglycerol (n-C12:0) + H2O -> laurate + Glycerophosphoglycerol + H+  (cytosol)
   Genes: 518637.5.peg.1608 or 518637.5.peg.733

99. Lysophospholipase L2 (2-acylglycerophosphoglycerol, n-C14:0), EC 3.1.1.5
   2-Acyl-sn-glycero-3-phosphoglycerol (n-C14:0) + H2O -> Glycerophosphoglycerol + H+ + tetradecanoate (n-C14:0)  (cytosol)
   Genes: 518637.5.peg.1608 or 518637.5.peg.733

100. Lysophospholipase L2 (2-acylglycerophosphoglycerol, n-C14:1), EC 3.1.1.5
   2-Acyl-sn-glycero-3-phosphoglycerol (n-C14:1) + H2O -> Glycerophosphoglycerol + H+ + tetradecenoate (n-C14:1)  (cytosol)
   Genes: 518637.5.peg.1608 or 518637.5.peg.733

101. Lysophospholipase L2 (2-acylglycerophosphoglycerol, n-C16:0), EC 3.1.1.5
   2-Acyl-sn-glycero-3-phosphoglycerol (n-C16:0) + H2O -> Glycerophosphoglycerol + H+ + Hexadecanoate (n-C16:0)  (cytosol)
   Genes: 518637.5.peg.1608 or 518637.5.peg.733

102. Lysophospholipase L2 (2-acylglycerophosphoglycerol, n-C16:1), EC 3.1.1.5
   2-Acyl-sn-glycero-3-phosphoglycerol (n-C16:1) + H2O -> Glycerophosphoglycerol + H+ + Hexadecenoate (n-C16:1)  (cytosol)
   Genes: 518637.5.peg.1608 or 518637.5.peg.733

103. Lysophospholipase L2 (2-acylglycerophosphoglycerol, n-C18:0), EC 3.1.1.5
   2-Acyl-sn-glycero-3-phosphoglycerol (n-C18:0) + H2O -> Glycerophosphoglycerol + H+ + octadecanoate (n-C18:0)  (cytosol)
   Genes: 518637.5.peg.1608 or 518637.5.peg.733

104. Lysophospholipase L2 (2-acylglycerophosphoglycerol, n-C18:1), EC 3.1.1.5
   2-Acyl-sn-glycero-3-phosphoglycerol (n-C18:1) + H2O -> Glycerophosphoglycerol + H+ + octadecenoate (n-C18:1)  (cytosol)
   Genes: 518637.5.peg.1608 or 518637.5.peg.733

Subsystem: Glycerophospholipid metabolism